Generated by homology with MetaCyc database (JunGeng/Microbiota-D3): superpathway of glucose and xylose degradation
Organism: Intestinibacter bartlettii DSM 16795
7 reactions and 9 genes.

1. L-lactate dehydrogenase (L-LACTATE-DEHYDROGENASE-RXN), EC 1.1.1.27
   (S)-lactate + NAD+ <-> NADH + H+ + pyruvate  (system)
   Genes: NQ514_RS07570 [WP_007287087.1]

2. 2,3-bisphosphoglycerate-independent phosphoglycerate mutase;2,3-bisphosphoglycerate-dependent phosphoglycerate mutase;cofactor-independent phosphoglycerate mutase (3PGAREARR-RXN), EC 5.4.2.12
   2-phospho-D-glycerate <-> 3-phospho-D-glycerate  (system)
   Genes: gpmI [WP_007285548.1] or NQ514_RS08020 [WP_007286993.1]

3. phosphoglycerate kinase;3-phosphoglycerate kinase (PHOSGLYPHOS-RXN), EC 2.7.2.3
   ATP + 3-phospho-D-glycerate <-> ADP + 3-phospho-D-glyceroyl-phosphate  (system)
   Genes: NQ514_RS03685 [WP_007285546.1]

4. glyceraldehyde-3-phosphate dehydrogenase;NAD-dependent glyceraldehyde-3-phosphate dehydrogenase;NAD+-dependent glyceraldehyde-3-phosphate dehydrogenase;glyceraldehyde 3-phosphate dehydrogenase (GAPOXNPHOSPHN-RXN), EC 1.2.1.12
   D-glyceraldehyde 3-phosphate + NAD+ + phosphate <-> 3-phospho-D-glyceroyl-phosphate + NADH + H+  (system)
   Genes: gap [WP_007285545.1] or gap [WP_007286779.1]

5. transketolase;D-fructose 6-phosphate:D-glyceraldehyde-3-phosphate glycolaldehydetransferase (2TRANSKETO-RXN), EC 2.2.1.1
   D-erythrose 4-phosphate + D-xylulose 5-phosphate <-> beta-D-fructofuranose 6-phosphate + D-glyceraldehyde 3-phosphate  (system)
   Genes: NQ514_RS00030 [WP_007287650.1] or tkt [WP_039906146.1]

6. enolase;phosphoglycerate enolase;phosphopyruvate hydratase (2PGADEHYDRAT-RXN), EC 4.2.1.11
   2-phospho-D-glycerate <-> phosphoenolpyruvate + H2O  (system)
   Genes: eno [WP_007285549.1]

7. pyruvate kinase (PEPDEPHOS-RXN), EC 2.7.1.40
   ADP + phosphoenolpyruvate + H+ -> ATP + pyruvate  (system)
   Genes: pyk [WP_007285450.1]